One subsystem of 1262999.0 (lanl/friendlyNets), a genome-scale metabolic model of Firmicutes bacterium CAG:103: 6 reactions and 4 genes.
The model file names no subsystems; reactions are grouped by the subsystem or pathway that their identifiers have in BiGG, VMH, KEGG or MetaCyc, so a group may be only a fragment of its pathway.

reaction | equation | compartment | EC | gene rule | PMID
UDP-N-acetylmuramoyl-L-alanyl-D-glutamyl-L-lysine:alanyl-D-alanine | Ala-Ala + UDP-N-acetylmuramoyl-L-alanyl-gamma-D-glutamyl-L-lysine + ATP → ADP + Phosphate + H+ + UDPMurAc(oyl-L-Ala-D-gamma-Glu-L-Lys-D-Ala-D-Ala) | cytosol | 6.3.2.10 | CCX46536.1 | -
UDPMurAc(oyl-L-Ala-D-gamma-Glu-L-Lys-D-Ala-D-Ala):undecaprenyl-phosphate phospho-N-acetylmuramoyl-pentapeptide-transferase | Undecaprenylphosphate + UDPMurAc(oyl-L-Ala-D-gamma-Glu-L-Lys-D-Ala-D-Ala) ⇌ MurAc(oyl-L-Ala-D-gamma-Glu-L-Lys-D-Ala-D-Ala)-diphospho- undecaprenol + UMP | cytosol | 2.7.8.13 | CCX45504.1 | -
UDP-N-acetylmuramoyl-L-alanyl-gamma-D-glutamyl-meso-2,6-diaminopimeloyl-D-alanyl-D-alanine:undecaprenyl-phosphate phospho-N-acetylmuramoyl-pentapeptide-transferase | UDP-N-acetylmuramoyl-L-alanyl-D-glutamyl-6-carboxy-L-lysyl-D-alanyl- D-alanine + Undecaprenylphosphate ⇌ UMP + Undecaprenyl-diphospho-N-acetylmuramoyl-L-alanyl-D-glutamyl-meso-2-6-diaminopimeloyl-D-alanyl-D-alanine | cytosol | 2.7.8.13 | CCX45504.1 | -
UDP-N-acetyl-D-glucosamine:undecaprenyl-diphospho-N-acetylmuramoyl-L-alanyl-gamma-D-glutamyl-meso-2,6-diaminopimeloyl-D-alanyl-D-alanine 4-beta-N-acetylglucosaminlytransferase | UDP-N-acetylglucosamine + Undecaprenyl-diphospho-N-acetylmuramoyl-L-alanyl-D-glutamyl-meso-2-6-diaminopimeloyl-D-alanyl-D-alanine ⇌ UDP + Undecaprenyl-diphospho-N-acetylmuramoyl--N-acetylglucosamine-L-ala-D-glu-meso-2-6-diaminopimeloyl-D-ala-D-ala | cytosol | 2.4.1.227 | CCX45502.1 | -
UDP-N-acetyl-D-glucosamine:N-acetyl-alpha-D-muramyl(oyl-L-Ala-gamma-D-Glu-L-Lys-D-Ala-D-Ala)-diphosphoundecaprenol 4-beta-N-acetylglucosaminlytransferase | UDP-N-acetylglucosamine + MurAc(oyl-L-Ala-D-gamma-Glu-L-Lys-D-Ala-D-Ala)-diphospho- undecaprenol ⇌ Undecaprenyl-diphospho-N-acetylmuramoyl-(N-acetylglucosamine)-L-alanyl-gamma-D-glutamyl-L-lysyl-D-alanyl-D-alanine + UDP | cytosol | 2.4.1.227 | CCX45502.1 | -
Undecaprenyl-diphosphate phosphohydrolase | H2O + Bactoprenyl diphosphate → Phosphate + 2 H+ + Undecaprenylphosphate | cytosol | 3.6.1.27 | CCX45306.1 | -

Genes: CCX45502.1, CCX45504.1, CCX46536.1, CCX45306.1

Subsystem: Peptidoglycan biosynthesis